Nitrogen metabolism in Escherichia coli (genome 562.15111)
Subsystem of BiGGr 562_15111, a genome-scale metabolic model of Escherichia coli (genome 562.15111). It holds 14 reactions and 12 genes.
The model file names no subsystems; reactions are grouped by the subsystem or pathway that their identifiers have in BiGG, VMH, KEGG or MetaCyc, so a group may be only a fragment of its pathway.

- CO2 + H2O ⇌ hydron + hydrogencarbonate in the cytosol. HCO3 equilibration reaction, encoded by MPCEIHND_02514 or MPCEIHND_02701.
- cyanate + 3 hydron + hydrogencarbonate → 2 CO2 + ammonium in the cytosol. Cyanate aminohydrolase (EC 4.2.1.104), encoded by MPCEIHND_02702.
- H2O + 2 hydron + (-)-ureidoglycolate → CO2 + glyoxylate + 2 ammonium in the cytosol. Ureidoglycolate hydrolase (EC 3.5.1.116, 3.5.3.19), encoded by MPCEIHND_02863.
- ATP(4-) + CO2 + ammonium ⇌ ADP(3-) + carbamoyl phosphate(2-) + 2 hydron in the cytosol. Carbamate kinase (EC 2.7.2.2), encoded by MPCEIHND_02878.
- hydron + NADH(2-) + 2 nitric oxide → H2O + dinitrogen oxide + NAD(1-) in the cytosol. NADH:flavorubredoxin oxidoreductase (EC 1.7.1.14), encoded by MPCEIHND_00734 and MPCEIHND_00733.
- allantoate + H2O + 2 hydron → CO2 + ammonium + (S)-2-ureidoglycine zwitterion in the cytosol. Allantoate amidinohydrolase, encoded by MPCEIHND_02873.
- H2O + (S)-2-ureidoglycine zwitterion → ammonium + (-)-ureidoglycolate in the cytosol. ureidoglycine aminohydrolase, encoded by MPCEIHND_02872.
- 1-(5-hydroxy-2-oxo-2,3-dihydroimidazol-4-yl)urea + H2O → allantoate + hydron in the cytosol. allantoinase (EC 3.5.2.5), encoded by MPCEIHND_02869.
- NADPH(4-) + 2 nitric oxide + 2 dioxygen → hydron + NADP(3-) + 2 nitrate in the cytosol. nitric oxide dioxygenase (EC 1.14.12.17), encoded by MPCEIHND_00607.
- NADH(2-) + 2 nitric oxide + 2 dioxygen → hydron + NAD(1-) + 2 nitrate in the cytosol. nitric oxide dioxygenase (EC 1.14.12.17), encoded by MPCEIHND_00607.
- dopaminium(1+) + H2O + dioxygen → 3,4-dihydroxyphenylacetaldehyde + hydrogen peroxide + ammonium in the periplasm. 4-(2-Aminoethyl)-1,2-benzenediol:oxygen oxidoreductase(deaminating)(flavin-containing) (EC 1.4.3.21, 1.4.3.4, 1.4.9.2), encoded by MPCEIHND_03744.
- H2O + dioxygen + tyraminium → (4-hydroxyphenyl)acetaldehyde + hydrogen peroxide + ammonium in the periplasm. Tyramine:oxygen oxidoreductase(deaminating)(flavin-containing) (periplasm) (EC 1.4.3.21, 1.4.3.22, 1.4.3.4), encoded by MPCEIHND_03744.
- H2O + dioxygen + 2-phenylethanaminium → hydrogen peroxide + ammonium + phenylacetaldehyde in the periplasm. Phenethylamine oxidase (EC 1.4.3.21, 1.4.3.22, 1.4.3.4), encoded by MPCEIHND_03744.
- oxalurate + phosphate → carbamoyl phosphate(2-) + oxamate in the cytosol. oxamate transcarbamoylase (EC 2.1.3.5), no gene assigned.